De Novo Triacylglycerol Biosynthesis TG(22:1(13Z)/15:0/22:5(4Z,7Z,10Z,13Z,16Z)) (PW138451)

Organism: Mus musculus
Category: Metabolic
Propagated by homology from PW024295

Summary
A triglyceride (TG, triacylglycerol, TAG, or triacylglyceride) is an ester derived from glycerol and three fatty acids. Triglycerides are the main constituents of body fat in humans and other animals, as well as vegetable fat. They are also present in the blood to enable the bidirectional transference of adipose fat and blood glucose from the liver, and are a major component of human skin oils. (Wikipedia) De novo biosynthesis of triglycerides is also known as the phosphatidic acid pathway, and it is mainly associated with the liver and adipose tissue. All membrane-localized enzymes are coloured dark green in the image. First, dihydroxyacetone phosphate (or glycerone phosphate) from glycolysis is used by the cytosolic enzyme glycerol-3-phosphate dehydrogenase [NAD(+)] to synthesize sn-glycerol 3-phosphate. Second, the mitochondrial outer membrane enzyme glycerol-3-phosphate acyltransferase esterifies an acyl-group to the sn-1 position of sn-glycerol 3-phosphate to form 1-acyl-sn-glycerol 3-phosphate (lysophosphatidic acid or LPA). The next three steps are localized to the endoplasmic reticulum membrane. The enzyme 1-acyl-sn-glycerol-3-phosphate acyltransferase converts LPA into phosphatidic acid (1,2-diacyl-sn-glycerol 3-phosphate) by esterifying an acyl-group to the sn-2 position of the glycerol backbone. Next, magnesium-dependent phosphatidate phosphatase catalyzes the conversion of phosphatidic acid into diacylglycerol. Last, the enzyme diacylglycerol O-acyltransferase synthesizes triacylglycerol from diacylglycerol and a fatty acyl-CoA.

Reactions among these elements
1. Dihydroxyacetone phosphate + NADH => Glycerol 3-phosphate + NAD; catalyst: Glycerol-3-phosphate dehydrogenase [NAD(+)], cytoplasmic (Gpd1)
2. Erucoyl-CoA + Glycerol 3-phosphate => Coenzyme A + LysoPA(22:1(13Z)/0:0); catalyst: Glycerol-3-phosphate acyltransferase (Gpam)
3. LysoPA(22:1(13Z)/0:0) + Pentadecanoyl-CoA => Coenzyme A + PA(22:1(13Z)/15:0); catalyst: 1-Acyl-sn-glycerol-3-phosphate acyltransferase
4. PA(22:1(13Z)/15:0) + Water => DG(22:1(13Z)/15:0/0:0) + Phosphate; catalyst: Phosphatidate phosphatase
5. DG(22:1(13Z)/15:0/0:0) + Osbondoyl-CoA => TG(22:1(13Z)/15:0/22:5(4Z,7Z,10Z,13Z,16Z)) + Coenzyme A; catalyst: Diacylglycerol O-acyltransferase

Proteins
Glycerol-3-phosphate dehydrogenase [NAD(+)], cytoplasmic (Gpd1, P13707); Glycerol-3-phosphate dehydrogenase [NAD(+)], cytoplasmic (Gpd1, Q5DTS5); Glycerol-3-phosphate acyltransferase; 1-acyl-sn-glycerol-3-phosphate acyltransferase

Genes in the diagram
Gpam, Agpat1, Lpin1, Dgat1

Metabolites
Coenzyme A; DG(22:1(13Z)/15:0/0:0); Dihydroxyacetone phosphate; Erucoyl-CoA; Glycerol 3-phosphate; Hydrogen Ion; LysoPA(22:1(13Z)/0:0); NAD; NADH; Osbondoyl-CoA; PA(22:1(13Z)/15:0); Pentadecanoyl-CoA; Phosphate; TG(22:1(13Z)/15:0/22:5(4Z,7Z,10Z,13Z,16Z)); Water